One subsystem of SRR9220552.asm1 (Gibbons-Lab/2021_microbiome_course_data), a genome-scale metabolic model of an organism or community that the file does not name: 3 reactions and 4 genes.
The model file names no subsystems; reactions are grouped by the subsystem or pathway that their identifiers have in BiGG, VMH, KEGG or MetaCyc, so a group may be only a fragment of its pathway.

1. Phosphoribosylamine---glycine ligase, EC 6.3.4.13
   ATP + Glycine + 5-Phospho-beta-D-ribosylamine <-> ADP + N1-(5-Phospho-D-ribosyl)glycinamide + H+ + Phosphate  (cytosol)
   Genes: k141_33_480

2. Phosphoribosylformylglycinamidine cyclo-ligase, EC 6.3.3.1
   ATP + 2-(Formamido)-N1-(5-phospho-D-ribosyl)acetamidine -> ADP + 5-amino-1-(5-phospho-D-ribosyl)imidazole + Phosphate + H+  (cytosol)
   Genes: k141_33_481

3. Phosphoribosylaminoimidazole carboxylase  ATP dependent
   5-amino-1-(5-phospho-D-ribosyl)imidazole + ATP + CO2 + H2O -> 5-amino-1-(5-phospho-D-ribosyl)imidazole-4-carboxylate + ADP + 2 H+ + Phosphate  (cytosol)
   Genes: k141_33_470 and k141_33_471

Genes: k141_33_470, k141_33_471, k141_33_480, k141_33_481

Subsystem: Purine metabolism (De novo)